One subsystem of Path2Models BMID000000142242, a genome-scale metabolic model of Streptococcus pneumoniae serotype 1 (strain INV104): 4 reactions and 2 genes.
The model assigns no subsystems; reactions are grouped by the KEGG pathway of their KEGG reaction, so a group may be only a fragment of its pathway. Arrows are two-way because the pipeline did not curate directions.

1. D-glyceraldehyde-3-phosphate aldose-ketose-isomerase, EC 5.3.1.1
   glycerone phosphate <-> D-glyceraldehyde 3-phosphate  (intracellular)
   Genes: INV104_13460
   KEGG R01015

2. 1D-myo-Inositol 3-phosphate phosphohydrolase, EC 3.1.3.25
   H2O + 1D-myo-inositol 3-phosphate(2-) <-> myo-inositol + phosphate  (intracellular)
   Genes: INV104_11960
   KEGG R01187

3. 1D-myo-Inositol 4-phosphate phosphohydrolase, EC 3.1.3.25
   H2O + 1D-myo-inositol 4-phosphate(2-) <-> myo-inositol + phosphate  (intracellular)
   Genes: INV104_11960
   KEGG R01186

4. 1D-myo-Inositol 1-phosphate phosphohydrolase, EC 3.1.3.25
   H2O + 1D-myo-inositol 1-phosphate(2-) <-> myo-inositol + phosphate  (intracellular)
   Genes: INV104_11960
   KEGG R01185

Genes: INV104_13460, INV104_11960

Subsystem: Inositol phosphate metabolism